Glycine, serine, alanine, and threonine metabolism in Lysinibacillus sphaericus OT4b 31
Subsystem of AGORA2 Lysinibacillus sphaericus OT4b 31, a genome-scale metabolic model of Lysinibacillus sphaericus OT4b 31, version 2.01. It holds 21 reactions and 35 genes.
Reactions are grouped by the subsystem they have in other AGORA2 strains.

1. O3-Acetyl-L-serine acetate-lyase (adding 3,4-dihydroxypyridin-1-yl)
   3,4-Dihydroxypyridine + O-Acetyl-L-serine <=> 3-(3,4-Dihydroxypyridin-1-yl)-L-alanine + Acetate + 2 proton  (cytoplasm)
   Genes: H131_RS21300

2. aspartate kinase, irreversible
   L-aspartate + ATP => 4-Phospho-L-aspartate + ADP  (cytoplasm)
   Genes: 1285586.5.3301.peg or 1285586.5.4180.peg

3. aspartate-semialdehyde dehydrogenase, EC 1.2.1.11
   L-Aspartate 4-semialdehyde + Nicotinamide adenine dinucleotide phosphate + hydrogenphosphate <=> 4-Phospho-L-aspartate + proton + Nicotinamide adenine dinucleotide phosphate - reduced  (cytoplasm)
   Genes: 1285586.5.1574_2.peg

4. choline dehydrogenase, EC 1.1.1.-, 1.1.1.1
   Choline + Nicotinamide adenine dinucleotide => betaine aldehyde + proton + Nicotinamide adenine dinucleotide - reduced  (cytoplasm)
   Genes: WP_010858211.1 or H131_RS16160 or H131_RS06105 or WP_010861152.1 or H131_RS03550 or WP_036130655.1

5. glycine hydroxymethyltransferase
   L-serine + 5,6,7,8-Tetrahydrofolate => Glycine + Water + 5,10-Methylenetetrahydrofolate  (cytoplasm)
   Genes: 1285586.5.1037.peg

6. glycine-cleavage complex, EC 1.4.4.2
   Glycine + proton + Lipoylprotein => S-Aminomethyldihydrolipoylprotein + Carbon dioxide  (cytoplasm)
   Genes: H131_RS13910 or H131_RS13915

7. glycine cleavage complex, EC 2.1.2.10
   S-Aminomethyldihydrolipoylprotein + 5,6,7,8-Tetrahydrofolate => Dihydrolipolprotein + 5,10-Methylenetetrahydrofolate + Ammonium  (cytoplasm)
   Genes: (H131_RS13920 and H131_RS02340) or WP_010857141.1 or H131_RS00840

8. glycine-cleavage complex, EC 1.8.1.4
   Dihydrolipolprotein + Nicotinamide adenine dinucleotide => proton + Lipoylprotein + Nicotinamide adenine dinucleotide - reduced  (cytoplasm)
   Genes: H131_RS05940 or (unknown gene and H131_RS02340) or (H131_RS13910 and H131_RS02340 and H131_RS13915)

9. glycine C-acetyltransferase, EC 2.3.1.29
   Acetyl-CoA + Glycine <=> L-2-amino-3-oxobutanoic acid + Coenzyme A  (cytoplasm)
   Genes: 1285586.5.922_4.peg

10. homoserine dehydrogenase (NADH), EC 1.1.1.3
   L-homoserine + Nicotinamide adenine dinucleotide <=> L-Aspartate 4-semialdehyde + proton + Nicotinamide adenine dinucleotide - reduced  (cytoplasm)
   Genes: 1285586.5.813.peg

11. homoserine dehydrogenase (NADPH), EC 1.1.1.3
   L-homoserine + Nicotinamide adenine dinucleotide phosphate <=> L-Aspartate 4-semialdehyde + proton + Nicotinamide adenine dinucleotide phosphate - reduced  (cytoplasm)
   Genes: 1285586.5.813.peg

12. homoserine kinase, EC 2.7.1.39
   ATP + L-homoserine => ADP + proton + O-phosphonato-L-homoserine(2-)  (cytoplasm)
   Genes: 1285586.5.3586_6.peg

13. Threonine Synthase, EC 4.2.3.1
   Water + O-phosphonato-L-homoserine(2-) => hydrogenphosphate + L-threonine  (cytoplasm)
   Genes: 1285586.5.3585.peg

14. L-threonine dehydrogenase, EC 1.1.1.103
   Nicotinamide adenine dinucleotide + L-threonine => L-2-amino-3-oxobutanoic acid + proton + Nicotinamide adenine dinucleotide - reduced  (cytoplasm)
   Genes: 1285586.5.934.peg

15. L-Threonine Deaminase, EC 4.3.1.19
   L-threonine => 2-Oxobutanoate + Ammonium  (cytoplasm)
   Genes: 1285586.5.3517_1.peg or 1285586.5.940_3.peg or 1285586.5.990_1.peg

16. 3-Phospho-D-glycerateNAD+ 2-oxidoreductase, EC 1.1.1.95
   3-Phospho-D-glycerate + Nicotinamide adenine dinucleotide <=> 3-phosphonatooxypyruvate(3-) + proton + Nicotinamide adenine dinucleotide - reduced  (cytoplasm)
   Genes: 1285586.5.357.peg

17. Phosphoserine Transaminase, EC 2.6.1.52
   3-phosphonatooxypyruvate(3-) + L-glutamate => 2-Oxoglutarate + O-Phospho-L-serine  (cytoplasm)
   Genes: 1285586.5.2061_5.peg or 1285586.5.2999_2.peg or 1285586.5.573_5.peg

18. d_Serine deaminase, EC 4.3.1.18
   D-serine => Ammonium + Pyruvate  (cytoplasm)
   Genes: H131_RS09885 or WP_010858980.1

19. serine-pyruvate aminotransferase, EC 2.6.1.51
   Pyruvate + L-serine <=> L-alanine + 3-hydroxypyruvate  (cytoplasm)
   Genes: (WP_010857539.1 or H131_RS08965) and unknown gene

20. glycerate dehydrogenase, EC 1.1.1.29
   proton + 3-hydroxypyruvate + Nicotinamide adenine dinucleotide - reduced <=> D-glycerate + Nicotinamide adenine dinucleotide  (cytoplasm)
   Genes: H131_RS04015 or H131_RS04015 or H131_RS04015

21. Glycerate dehydrogenase (NADP), EC 1.1.1.79, 1.1.1.81
   proton + 3-hydroxypyruvate + Nicotinamide adenine dinucleotide phosphate - reduced <=> D-glycerate + Nicotinamide adenine dinucleotide phosphate  (cytoplasm)
   Genes: H131_RS04015 or H131_RS04015